Phospholipid Biosynthesis CL(14:1(9Z)/14:1(9Z)/16:0/26:0) (PW759867)

Organism: Escherichia coli
Category: Metabolic

Description
Phospholipids are membrane components in E. coli. The major phospholipids of E. coli are phosphatidylethanolamine, phosphatidylglycerol and cardiolipin. All phospholipids contain sn-glycerol-3-phosphate esterified with fatty acids at the sn-1 and sn-2 positions. The reaction starts from a glycerone phosphate (dihydroxyacetone phosphate) produced in glycolysis. The glycerone phosphate is transformed to a sn-glycerol 3-phosphate (glycerol 3 phosphate) by NADPH driven glycerol-3-phosphate dehydrogenase. Sn-glycerol 3-phosphate is transformed to a 1-acyl-sn-glycerol 3-phosphate(1-oleyl-2-lyso-phosphatidate , 1-palmitoylglycerol 3-phosphate , 1-stearoyl-sn-glycerol 3-phosphate). This can be achieve by a sn-glycerol-3-phosphate 1-0-acyltransferase that interacts either with a long-chain acyl-CoA or with an acyl-[acp]. The 1-acyl-sn-glycerol 3-phosphate is transformed into a 1,2-diacyl-sn-glycerol 3-phosphate through a 1-acylglycerol-3-phosphate O-acyltransferase. This compound is then converted into a CPD-diacylglycerol through a CTP (phosphatidate cytididyltransferase. CPD-diacylglycerol can be transformed either to a L-1-phosphatidylserine or a L-1-phosphatidylglycerol-phosphate through a phosphatidylserine synthase or a phosphatidylglycerophosphate synthase respectively. The L-1-phosphatidylserine transforms into L-1-phosphatidylethanolamine through a phosphatidylserine decarboxylase, o the other hand L-1-phosphatidylglycerol-phosphate gets transformed into a L-1-phosphatidyl-glycerol through a phosphatidylglycerophosphatase. These 2 products combines produce a cardiolipin and a ethanolamine. The L-1 phosphatidyl-glycerol can also interact with cardiolipin synthase resulting in a glycerol and a cardiolipin.

References
PMID 26443744